Pathway: Fatty acid metabolism - Humidisolicoccus flavus
KEGG pathway hfa01212
Organism: Humidisolicoccus flavus (Prokaryotes > Bacteria > Actinomycetota > Humidisolicoccus)
Derived from the reference map by orthology, which does not show that the pathway is active here.
Class: Pathway map

beta-Oxidation (module M00087, partly present)
1. Palmitoyl-CoA => trans-Hexadec-2-enoyl-CoA. Palmitoyl-CoA + FAD <=> trans-Hexadec-2-enoyl-CoA + FADH2 (R01279, EC 1.3.3.6). Catalysed by acyl-CoA oxidase: U2H20_09360.
2. trans-Hexadec-2-enoyl-CoA <=> (S)-3-Hydroxyhexadecanoyl-CoA. Reaction R04738. No gene is listed for this step.
3. (S)-3-Hydroxyhexadecanoyl-CoA <=> 3-Oxopalmitoyl-CoA. Reaction R04737. No gene is listed for this step.
4. 3-Oxopalmitoyl-CoA <=> Tetradecanoyl-CoA + Acetyl-CoA. Tetradecanoyl-CoA + Acetyl-CoA <=> CoA + 3-Oxopalmitoyl-CoA (R03991, EC 2.3.1.16). Catalysed by acetyl-CoA acyltransferase: U2H20_02230, U2H20_05760.
5. Tetradecanoyl-CoA => trans-Tetradec-2-enoyl-CoA. Tetradecanoyl-CoA + FAD <=> trans-Tetradec-2-enoyl-CoA + FADH2 (R03990, EC 1.3.3.6). Catalysed by acyl-CoA oxidase: U2H20_09360.
6. trans-Tetradec-2-enoyl-CoA <=> (S)-3-Hydroxytetradecanoyl-CoA. Reaction R04740. No gene is listed for this step.
7. (S)-3-Hydroxytetradecanoyl-CoA <=> 3-Oxotetradecanoyl-CoA. Reaction R04739. No gene is listed for this step.
8. 3-Oxotetradecanoyl-CoA <=> Lauroyl-CoA + Acetyl-CoA. Lauroyl-CoA + Acetyl-CoA <=> CoA + 3-Oxotetradecanoyl-CoA (R03858, EC 2.3.1.16). Catalysed by acetyl-CoA acyltransferase: U2H20_02230, U2H20_05760.
9. Lauroyl-CoA => 2-trans-Dodecenoyl-CoA. Lauroyl-CoA + FAD <=> 2-trans-Dodecenoyl-CoA + FADH2 (R03857, EC 1.3.3.6). Catalysed by acyl-CoA oxidase: U2H20_09360.
10. 2-trans-Dodecenoyl-CoA <=> (S)-3-Hydroxydodecanoyl-CoA. Reaction R04170. No gene is listed for this step.
11. (S)-3-Hydroxydodecanoyl-CoA <=> 3-Oxododecanoyl-CoA. Reaction R04741. No gene is listed for this step.
12. 3-Oxododecanoyl-CoA <=> Decanoyl-CoA + Acetyl-CoA. Decanoyl-CoA + Acetyl-CoA <=> CoA + 3-Oxododecanoyl-CoA (R04742, EC 2.3.1.16). Catalysed by acetyl-CoA acyltransferase: U2H20_02230, U2H20_05760.
13. Decanoyl-CoA => trans-Dec-2-enoyl-CoA. Decanoyl-CoA + FAD <=> trans-Dec-2-enoyl-CoA + FADH2 (R04754, EC 1.3.3.6). Catalysed by acyl-CoA oxidase: U2H20_09360.
14. trans-Dec-2-enoyl-CoA <=> (S)-Hydroxydecanoyl-CoA. Reaction R04744. No gene is listed for this step.
15. (S)-Hydroxydecanoyl-CoA <=> 3-Oxodecanoyl-CoA. Reaction R04743. No gene is listed for this step.
16. 3-Oxodecanoyl-CoA <=> Octanoyl-CoA + Acetyl-CoA. Octanoyl-CoA + Acetyl-CoA <=> CoA + 3-Oxodecanoyl-CoA (R03778, EC 2.3.1.16). Catalysed by acetyl-CoA acyltransferase: U2H20_02230, U2H20_05760.
17. Octanoyl-CoA => trans-Oct-2-enoyl-CoA. Octanoyl-CoA + FAD <=> trans-Oct-2-enoyl-CoA + FADH2 (R03777, EC 1.3.3.6). Catalysed by acyl-CoA oxidase: U2H20_09360.
18. trans-Oct-2-enoyl-CoA <=> (S)-3-Hydroxyoctanoyl-CoA. Reaction R04746. No gene is listed for this step.
19. (S)-3-Hydroxyoctanoyl-CoA <=> 3-Oxooctanoyl-CoA. Reaction R04745. No gene is listed for this step.
20. 3-Oxooctanoyl-CoA <=> Hexanoyl-CoA + Acetyl-CoA. Hexanoyl-CoA + Acetyl-CoA <=> CoA + 3-Oxooctanoyl-CoA (R04747, EC 2.3.1.16). Catalysed by acetyl-CoA acyltransferase: U2H20_02230, U2H20_05760.
21. Hexanoyl-CoA => trans-Hex-2-enoyl-CoA. Hexanoyl-CoA + FAD <=> trans-Hex-2-enoyl-CoA + FADH2 (R04751, EC 1.3.3.6). Catalysed by acyl-CoA oxidase: U2H20_09360.
22. trans-Hex-2-enoyl-CoA <=> (S)-Hydroxyhexanoyl-CoA. Reaction R04749. No gene is listed for this step.
23. (S)-Hydroxyhexanoyl-CoA <=> 3-Oxohexanoyl-CoA. Reaction R04748. No gene is listed for this step.
24. 3-Oxohexanoyl-CoA <=> Butanoyl-CoA + Acetyl-CoA. Acetyl-CoA + Butanoyl-CoA <=> CoA + 3-Oxohexanoyl-CoA (R01177, EC 2.3.1.16, 2.3.1.9). Catalysed by acetyl-CoA C-acetyltransferase: U2H20_03335; acetyl-CoA acyltransferase: U2H20_02230, U2H20_05760.
25. Butanoyl-CoA <=> Crotonoyl-CoA. Butanoyl-CoA + FAD <=> FADH2 + Crotonoyl-CoA (R01175, EC 1.3.3.6). Catalysed by acyl-CoA oxidase: U2H20_09360.
26. Crotonoyl-CoA <=> (S)-3-Hydroxybutanoyl-CoA. Reaction R03026. No gene is listed for this step.
27. (S)-3-Hydroxybutanoyl-CoA <=> Acetoacetyl-CoA. Reaction R01975. No gene is listed for this step.
28. Acetoacetyl-CoA <=> Acetyl-CoA. 2 Acetyl-CoA <=> CoA + Acetoacetyl-CoA (R00238, EC 2.3.1.16, 2.3.1.9). Catalysed by acetyl-CoA C-acetyltransferase: U2H20_03335; acetyl-CoA acyltransferase: U2H20_02230, U2H20_05760.

Fatty acid biosynthesis, initiation (module M00082, partly present)
1. Acetyl-CoA => Malonyl-CoA. ATP + Acetyl-CoA + HCO3- <=> ADP + Orthophosphate + Malonyl-CoA (R00742, EC 6.4.1.2). Catalysed by acetyl-CoA/propionyl-CoA/long-chain acyl-CoA carboxylase, biotin carboxylase, biotin carboxyl carrier protein: U2H20_11100.
2. Malonyl-CoA => Malonyl-[acyl-carrier protein]. Malonyl-CoA + Acyl-carrier protein <=> CoA + Malonyl-[acyl-carrier protein] (R01626, EC 2.3.1.39). Catalysed by [acyl-carrier-protein] S-malonyltransferase: U2H20_02000.
3. From the substrate of step 1: Acetyl-CoA => Acetyl-[acyl-carrier protein]. Reaction R01624. No gene is listed for this step.
4. Acetyl-[acyl-carrier protein] + Malonyl-[acyl-carrier protein] => Acetoacetyl-[acp]. Acetyl-[acyl-carrier protein] + Malonyl-[acyl-carrier protein] <=> Acetoacetyl-[acp] + CO2 + Acyl-carrier protein (R04355, EC 2.3.1.179). Catalysed by 3-oxoacyl-[acyl-carrier-protein] synthase II: fabF (U2H20_01985).
  Alternative to steps 3-4: Acetyl-CoA + Malonyl-[acyl-carrier protein] => Acetoacetyl-[acp]. Acetyl-CoA + Malonyl-[acyl-carrier protein] <=> Acetoacetyl-[acp] + CoA + CO2 (R10707, EC 2.3.1.180). Catalysed by 3-oxoacyl-[acyl-carrier-protein] synthase III: U2H20_01995.

Further reactions
  Acetoacetyl-[acp] => (3R)-3-Hydroxybutanoyl-[acyl-carrier protein]. (3R)-3-Hydroxybutanoyl-[acyl-carrier protein] + NADP+ <=> Acetoacetyl-[acp] + NADPH + H+ (R04533, EC 1.1.1.100). Catalysed by 3-oxoacyl-[acyl-carrier protein] reductase: fabG (U2H20_02845), U2H20_08500, U2H20_11360.
  Butyryl-[acp] + Malonyl-[acyl-carrier protein] => 3-Oxohexanoyl-[acp]. Butyryl-[acp] + Malonyl-[acyl-carrier protein] <=> 3-Oxohexanoyl-[acp] + CO2 + Acyl-carrier protein (R04952, EC 2.3.1.179). Catalysed by 3-oxoacyl-[acyl-carrier-protein] synthase II: fabF.
  3-Oxohexanoyl-[acp] => (3R)-3-Hydroxyhexanoyl-[acyl-carrier protein]. (3R)-3-Hydroxyhexanoyl-[acyl-carrier protein] + NADP+ <=> 3-Oxohexanoyl-[acp] + NADPH + H+ (R04953, EC 1.1.1.100). Catalysed by 3-oxoacyl-[acyl-carrier protein] reductase: fabG, U2H20_08500, U2H20_11360.
  Hexanoyl-[acp] + Malonyl-[acyl-carrier protein] => 3-Oxooctanoyl-[acp]. Hexanoyl-[acp] + Malonyl-[acyl-carrier protein] <=> 3-Oxooctanoyl-[acp] + CO2 + Acyl-carrier protein (R04957, EC 2.3.1.179). Catalysed by 3-oxoacyl-[acyl-carrier-protein] synthase II: fabF.
  3-Oxooctanoyl-[acp] => (3R)-3-Hydroxyoctanoyl-[acyl-carrier protein]. (3R)-3-Hydroxyoctanoyl-[acyl-carrier protein] + NADP+ <=> 3-Oxooctanoyl-[acp] + NADPH + H+ (R04536, EC 1.1.1.100). Catalysed by 3-oxoacyl-[acyl-carrier protein] reductase: fabG, U2H20_08500, U2H20_11360.
  Octanoyl-[acp] + Malonyl-[acyl-carrier protein] => 3-Oxodecanoyl-[acp]. Octanoyl-[acp] + Malonyl-[acyl-carrier protein] <=> 3-Oxodecanoyl-[acp] + CO2 + Acyl-carrier protein (R04960, EC 2.3.1.179). Catalysed by 3-oxoacyl-[acyl-carrier-protein] synthase II: fabF.
  3-Oxodecanoyl-[acp] => (3R)-3-Hydroxydecanoyl-[acyl-carrier protein]. (3R)-3-Hydroxydecanoyl-[acyl-carrier protein] + NADP+ <=> 3-Oxodecanoyl-[acp] + NADPH (R04534, EC 1.1.1.100). Catalysed by 3-oxoacyl-[acyl-carrier protein] reductase: fabG, U2H20_08500, U2H20_11360.
  Decanoyl-[acp] + Malonyl-[acyl-carrier protein] => 3-Oxododecanoyl-[acp]. Decanoyl-[acp] + Malonyl-[acyl-carrier protein] <=> 3-Oxododecanoyl-[acp] + CO2 + Acyl-carrier protein (R04963, EC 2.3.1.179). Catalysed by 3-oxoacyl-[acyl-carrier-protein] synthase II: fabF.
  3-Oxododecanoyl-[acp] => (3R)-3-Hydroxydodecanoyl-[acyl-carrier protein]. (3R)-3-Hydroxydodecanoyl-[acyl-carrier protein] + NADP+ <=> 3-Oxododecanoyl-[acp] + NADPH + H+ (R04964, EC 1.1.1.100). Catalysed by 3-oxoacyl-[acyl-carrier protein] reductase: fabG, U2H20_08500, U2H20_11360.
  Dodecanoyl-[acyl-carrier protein] + Malonyl-[acyl-carrier protein] => 3-Oxotetradecanoyl-[acp]. Dodecanoyl-[acyl-carrier protein] + Malonyl-[acyl-carrier protein] <=> 3-Oxotetradecanoyl-[acp] + CO2 + Acyl-carrier protein (R04726, EC 2.3.1.179). Catalysed by 3-oxoacyl-[acyl-carrier-protein] synthase II: fabF.
  3-Oxotetradecanoyl-[acp] => (3R)-3-Hydroxytetradecanoyl-[acyl-carrier protein]. (3R)-3-Hydroxytetradecanoyl-[acyl-carrier protein] + NADP+ <=> 3-Oxotetradecanoyl-[acp] + NADPH + H+ (R04566, EC 1.1.1.100). Catalysed by 3-oxoacyl-[acyl-carrier protein] reductase: fabG, U2H20_08500, U2H20_11360.
  Tetradecanoyl-[acp] + Malonyl-[acyl-carrier protein] => 3-Oxohexadecanoyl-[acp]. Tetradecanoyl-[acp] + Malonyl-[acyl-carrier protein] <=> 3-Oxohexadecanoyl-[acp] + CO2 + Acyl-carrier protein (R04968, EC 2.3.1.179). Catalysed by 3-oxoacyl-[acyl-carrier-protein] synthase II: fabF.
  3-Oxohexadecanoyl-[acp] => (3R)-3-Hydroxypalmitoyl-[acyl-carrier protein]. (3R)-3-Hydroxypalmitoyl-[acyl-carrier protein] + NADP+ <=> 3-Oxohexadecanoyl-[acp] + NADPH + H+ (R04543, EC 1.1.1.100). Catalysed by 3-oxoacyl-[acyl-carrier protein] reductase: fabG, U2H20_08500, U2H20_11360.
  (6Z,9Z,12Z,15Z,18Z,21Z)-Tetracosahexaenoyl-CoA => (2E,6Z,9Z,12Z,15Z,18Z,21Z)-Tetracosaheptaenoyl-CoA. (6Z,9Z,12Z,15Z,18Z,21Z)-Tetracosahexaenoyl-CoA + Oxygen <=> (2E,6Z,9Z,12Z,15Z,18Z,21Z)-Tetracosaheptaenoyl-CoA + Hydrogen peroxide (R07934, EC 1.3.3.6). Catalysed by acyl-CoA oxidase: U2H20_09360.
  (6Z,9Z,12Z,15Z,18Z)-Tetracosapentaenoyl-CoA => (2E,6Z,9Z,12Z,15Z,18Z)-Tetracosahexaenoyl-CoA. (6Z,9Z,12Z,15Z,18Z)-Tetracosapentaenoyl-CoA + Oxygen <=> (2E,6Z,9Z,12Z,15Z,18Z)-Tetracosahexaenoyl-CoA + Hydrogen peroxide (R07950, EC 1.3.3.6). Catalysed by acyl-CoA oxidase: U2H20_09360.
  Hexadecanoic acid => Palmitoyl-CoA. ATP + Hexadecanoic acid + CoA <=> AMP + Palmitoyl-CoA + Diphosphate (R01280, EC 6.2.1.3). Catalysed by long-chain-fatty-acid---CoA ligase: U2H20_03290.
  Hexadecanoyl-[acp] => 3-Oxostearoyl-[acp]. Hexadecanoyl-[acp] + Malonyl-[acyl-carrier protein] <=> 3-Oxostearoyl-[acp] + Acyl-carrier protein + CO2 (R07762, EC 2.3.1.179). Catalysed by 3-oxoacyl-[acyl-carrier-protein] synthase II: fabF.
  3-Oxostearoyl-[acp] => (3R)-3-Hydroxyoctadecanoyl-[acyl-carrier protein]. 3-Oxostearoyl-[acp] + NADPH + H+ <=> (3R)-3-Hydroxyoctadecanoyl-[acyl-carrier protein] + NADP+ (R07763, EC 1.1.1.100). Catalysed by 3-oxoacyl-[acyl-carrier protein] reductase: fabG, U2H20_08500, U2H20_11360.

Modules complete in this genome
  beta-Oxidation, acyl-CoA synthesis (M00086)
